Pantothenate and CoA biosynthesis in Paenibacillus stellifer
Subsystem of KBase model GCF_000758685.1, a genome-scale metabolic model of Paenibacillus stellifer. It holds 11 reactions and 10 genes.
The model file names no subsystems; reactions are grouped by the subsystem or pathway that their identifiers have in BiGG, VMH, KEGG or MetaCyc, so a group may be only a fragment of its pathway.

reaction | equation | compartment | EC | gene rule | PMID
CoA:apo-[acyl-carrier-protein] pantetheinephosphotransferase | CoA + apo-ACP <-> Adenosine 3-5-bisphosphate + ACP | cytosol | 2.7.8.-, 2.7.8.7 | PSTEL_RS03210 | -
ATP:pantothenate 4'-phosphotransferase | ATP + PAN <-> ADP + H+ + 4-phosphopantothenate | cytosol | 2.7.1.33 | PSTEL_RS00340 | -
(R)-4'-Phosphopantothenate:L-cysteine ligase | CTP + L-Cysteine + 4-phosphopantothenate -> PPi + CMP + 2 H+ + (R)-4'-Phosphopantothenoyl-L-cysteine | cytosol | 6.3.2.5 | PSTEL_RS11845 | -
N-[(R)-4'-Phosphopantothenoyl]-L-cysteine carboxy-lyase | H+ + (R)-4'-Phosphopantothenoyl-L-cysteine -> CO2 + Phosphopantetheine | cytosol | 4.1.1.36 | PSTEL_RS11845 | -
ATP:pantetheine-4'-phosphate adenylyltransferase | ATP + Phosphopantetheine <-> PPi + Dephospho-CoA | cytosol | 2.7.7.3 | PSTEL_RS12675 | -
ATP:dephospho-CoA 3'-phosphotransferase | ATP + Dephospho-CoA -> ADP + CoA + H+ | cytosol | 2.7.1.24 | PSTEL_RS09675 | -
(R)-4'-Phosphopantothenate:L-cysteine ligase | ATP + L-Cysteine + 4-phosphopantothenate -> PPi + AMP + 2 H+ + (R)-4'-Phosphopantothenoyl-L-cysteine | cytosol | 6.3.2.5, 6.3.2.51 | PSTEL_RS11845 | -
(R)-Pantoate:NADP+ 2-oxidoreductase | NADP + Pantoate <-> NADPH + H+ + 2-Dehydropantoate | cytosol | 1.1.1.169 | PSTEL_RS07100 or PSTEL_RS18780 | -
5,10-Methylenetetrahydrofolate:3-methyl-2-oxobutanoate hydroxymethyltransferase | H2O + 3-Methyl-2-oxobutanoate + 5-10-Methylenetetrahydrofolate <-> Tetrahydrofolate + 2-Dehydropantoate | cytosol | 2.1.2.11 | PSTEL_RS16635 | -
2,3-Dihydroxy-3-methylbutanoate:NADP+ oxidoreductase (isomerizing) | NADPH + H+ + ALCTT <-> NADP + 2,3-Dihydroxy-isovalerate | cytosol | 1.1.1.86 | PSTEL_RS07100 | -
2,3-Dihydroxy-3-methylbutanoate hydro-lyase | 2,3-Dihydroxy-isovalerate -> H2O + 3-Methyl-2-oxobutanoate | cytosol | 4.2.1.9 | PSTEL_RS08355 and PSTEL_RS03225 | -

Genes: PSTEL_RS11845, PSTEL_RS08355, PSTEL_RS03225, PSTEL_RS09675, PSTEL_RS12675, PSTEL_RS03210, PSTEL_RS00340, PSTEL_RS07100, PSTEL_RS18780, PSTEL_RS16635